Glycerolipid metabolism in Homo sapiens
Subsystem of blankName (saracardoso/Metabolic_Models), a genome-scale metabolic model of Homo sapiens. It holds 74 reactions and 66 genes.

1. MAR00453, EC 1.1.1.1, 1.1.1.2, 1.1.1.21, 1.1.1.72
   glyceraldehyde + H+ + NADPH <-> glycerol + NADP+  (cytosol)
   Genes: AKR1B1 or AKR1A1 or ADH6 or ADH1A or ADH7 or ADH1B or ADH5 or AKR1B10 or ADH4 or ADH1C
   Evidence: PMID 11716357, 6753936, 6815419, 8916913, 9693960

2. MAR00456, EC 1.2.1.3
   glyceraldehyde + H2O + NAD+ -> glycerate + 2 H+ + NADH  (cytosol)
   Genes: ALDH3A2 or ALDH2 or ALDH1B1 or ALDH9A1 or ALDH7A1
   Evidence: PMID 12705826, 170276, 6189823, 6285247, 8155713

3. MAR00458, EC 1.1.1.1, 1.1.1.2, 1.1.1.21, 1.1.1.72
   glycerol + NADP+ -> glyceraldehyde + H+ + NADPH  (mitochondria)
   Genes: AKR1B1 or AKR1A1 or ADH6 or ADH1A or ADH7 or ADH1B or ADH5 or AKR1B10 or ADH4 or ADH1C
   Evidence: PMID 11716357, 6753936, 6815419, 8916913, 9693960 Closed in the default model.

4. MAR00459, EC 1.2.1.3
   glyceraldehyde + H2O + NAD+ -> glycerate + 2 H+ + NADH  (mitochondria)
   Genes: ALDH3A2 or ALDH2 or ALDH1B1 or ALDH9A1 or ALDH7A1
   Evidence: PMID 12705826, 170276, 6189823, 6285247, 8155713 Closed in the default model.

5. MAR00486, EC 2.3.1.15
   lauroyl-CoA + sn-glycerol-3-phosphate -> 1-acylglycerol-3P-laur + CoA  (cytosol)
   Genes: GPAM or GPAT3 or GPAT4 or GPAT2
   Evidence: PMID 12573444, 17170135, 17389595 Closed in the default model.

6. MAR00487, EC 2.3.1.15
   sn-glycerol-3-phosphate + tridecanoyl-CoA -> 1-acylglycerol-3P-tridec + CoA  (cytosol)
   Genes: GPAM or GPAT3 or GPAT4 or GPAT2
   Evidence: PMID 12573444, 17170135, 17389595 Closed in the default model.

7. MAR00488, EC 2.3.1.15
   myristoyl-CoA + sn-glycerol-3-phosphate -> 1-acylglycerol-3P-myrist + CoA  (cytosol)
   Genes: GPAM or GPAT3 or GPAT4 or GPAT2
   Evidence: PMID 12573444, 17170135, 17389595 Closed in the default model.

8. MAR00489, EC 2.3.1.15
   (9E)-tetradecenoyl-CoA + sn-glycerol-3-phosphate -> 1-acylglycerol-3P-9-tetrade + CoA  (cytosol)
   Genes: GPAM or GPAT3 or GPAT4 or GPAT2
   Evidence: PMID 12573444, 17170135, 17389595 Closed in the default model.

9. MAR00490, EC 2.3.1.15
   (7Z)-tetradecenoyl-CoA + sn-glycerol-3-phosphate -> 1-acylglycerol-3P-7-tetrade + CoA  (cytosol)
   Genes: GPAM or GPAT3 or GPAT4 or GPAT2
   Evidence: PMID 12573444, 17170135, 17389595 Closed in the default model.

10. MAR00491, EC 2.3.1.15
   5-tetradecenoyl-CoA + sn-glycerol-3-phosphate -> 1-acylglycerol-3P-5-tetrade + CoA  (cytosol)
   Genes: GPAM or GPAT3 or GPAT4 or GPAT2
   Evidence: PMID 12573444, 17170135, 17389595 Closed in the default model.

11. MAR00492, EC 2.3.1.15
   pentadecanoyl-CoA + sn-glycerol-3-phosphate -> 1-acylglycerol-3P-pentade + CoA  (cytosol)
   Genes: GPAM or GPAT3 or GPAT4 or GPAT2
   Evidence: PMID 12573444, 17170135, 17389595 Closed in the default model.

12. MAR00493, EC 2.3.1.15
   palmitoyl-CoA + sn-glycerol-3-phosphate -> 1-acylglycerol-3P-palm + CoA  (cytosol)
   Genes: GPAM or GPAT3 or GPAT4 or GPAT2
   Evidence: PMID 12573444, 17170135, 17389595 Closed in the default model.

13. MAR00494, EC 2.3.1.15
   palmitoleoyl-CoA + sn-glycerol-3-phosphate -> 1-acylglycerol-3P-palmn + CoA  (cytosol)
   Genes: GPAM or GPAT3 or GPAT4 or GPAT2
   Evidence: PMID 12573444, 17170135, 17389595 Closed in the default model.

14. MAR00495, EC 2.3.1.15
   7-hexadecenoyl-CoA + sn-glycerol-3-phosphate -> 1-acylglycerol-3P-7-hexade + CoA  (cytosol)
   Genes: GPAM or GPAT3 or GPAT4 or GPAT2
   Evidence: PMID 12573444, 17170135, 17389595 Closed in the default model.

15. MAR00496, EC 2.3.1.15
   heptadecanoyl-CoA + sn-glycerol-3-phosphate -> 1-acylglycerol-3P-heptade + CoA  (cytosol)
   Genes: GPAM or GPAT3 or GPAT4 or GPAT2
   Evidence: PMID 12573444, 17170135, 17389595 Closed in the default model.

16. MAR00497, EC 2.3.1.15
   (10Z)-heptadecenoyl-CoA + sn-glycerol-3-phosphate -> 1-acylglycerol-3P-10-heptade + CoA  (cytosol)
   Genes: GPAM or GPAT3 or GPAT4 or GPAT2
   Evidence: PMID 12573444, 17170135, 17389595 Closed in the default model.

17. MAR00498, EC 2.3.1.15
   9-heptadecenoyl-CoA + sn-glycerol-3-phosphate -> 1-acylglycerol-3P-9-heptade + CoA  (cytosol)
   Genes: GPAM or GPAT3 or GPAT4 or GPAT2
   Evidence: PMID 12573444, 17170135, 17389595 Closed in the default model.

18. MAR00499, EC 2.3.1.15
   sn-glycerol-3-phosphate + stearoyl-CoA -> 1-acylglycerol-3P-stea + CoA  (cytosol)
   Genes: GPAM or GPAT3 or GPAT4 or GPAT2
   Evidence: PMID 12573444, 17170135, 17389595 Closed in the default model.

19. MAR00500, EC 2.3.1.15
   (13Z)-octadecenoyl-CoA + sn-glycerol-3-phosphate -> 1-acylglycerol-3P-13-octade + CoA  (cytosol)
   Genes: GPAM or GPAT3 or GPAT4 or GPAT2
   Evidence: PMID 12573444, 17170135, 17389595 Closed in the default model.

20. MAR00501, EC 2.3.1.15
   cis-vaccenoyl-CoA + sn-glycerol-3-phosphate -> 1-acylglycerol-3P-cis-vac + CoA  (cytosol)
   Genes: GPAM or GPAT3 or GPAT4 or GPAT2
   Evidence: PMID 12573444, 17170135, 17389595 Closed in the default model.

21. MAR00502, EC 2.3.1.15
   oleoyl-CoA + sn-glycerol-3-phosphate -> 1-acylglycerol-3P-ol + CoA  (cytosol)
   Genes: GPAM or GPAT3 or GPAT4 or GPAT2
   Evidence: PMID 12573444, 17170135, 17389595 Closed in the default model.

22. MAR00503, EC 2.3.1.15
   (9E)-octadecenoyl-CoA + sn-glycerol-3-phosphate -> 1-acylglycerol-3P-9-octade + CoA  (cytosol)
   Genes: GPAM or GPAT3 or GPAT4 or GPAT2
   Evidence: PMID 12573444, 17170135, 17389595 Closed in the default model.

23. MAR00504, EC 2.3.1.15
   (7Z)-octadecenoyl-CoA + sn-glycerol-3-phosphate -> 1-acylglycerol-3P-7-octade + CoA  (cytosol)
   Genes: GPAM or GPAT3 or GPAT4 or GPAT2
   Evidence: PMID 12573444, 17170135, 17389595 Closed in the default model.

24. MAR00505, EC 2.3.1.15
   (6Z,9Z)-octadecadienoyl-CoA + sn-glycerol-3-phosphate -> 1-acylglycerol-3P-6,9-octa + CoA  (cytosol)
   Genes: GPAM or GPAT3 or GPAT4 or GPAT2
   Evidence: PMID 12573444, 17170135, 17389595 Closed in the default model.

25. MAR00506, EC 2.3.1.15
   nonadecanoyl-CoA + sn-glycerol-3-phosphate -> 1-acylglycerol-3P-nanode + CoA  (cytosol)
   Genes: GPAM or GPAT3 or GPAT4 or GPAT2 Closed in the default model.

26. MAR00507, EC 2.3.1.15
   eicosanoyl-CoA + sn-glycerol-3-phosphate -> 1-acylglycerol-3P-eico + CoA  (cytosol)
   Genes: GPAM or GPAT3 or GPAT4 or GPAT2
   Evidence: PMID 12573444, 17170135, 17389595 Closed in the default model.

27. MAR00508, EC 2.3.1.15
   (13Z)-eicosenoyl-CoA + sn-glycerol-3-phosphate -> 1-acylglycerol-3P-13-eicose + CoA  (cytosol)
   Genes: GPAM or GPAT3 or GPAT4 or GPAT2
   Evidence: PMID 12573444, 17170135, 17389595 Closed in the default model.

28. MAR00509, EC 2.3.1.15
   (11Z)-eicosenoyl-CoA + sn-glycerol-3-phosphate -> 1-acylglycerol-3P-11-eico + CoA  (cytosol)
   Genes: GPAM or GPAT3 or GPAT4 or GPAT2
   Evidence: PMID 12573444, 17170135, 17389595 Closed in the default model.

29. MAR00510, EC 2.3.1.15
   9-eicosenoyl-CoA + sn-glycerol-3-phosphate -> 1-acylglycerol-3P-9-eicose + CoA  (cytosol)
   Genes: GPAM or GPAT3 or GPAT4 or GPAT2
   Evidence: PMID 12573444, 17170135, 17389595 Closed in the default model.

30. MAR00511, EC 2.3.1.15
   (8Z,11Z)-eicosadienoyl-CoA + sn-glycerol-3-phosphate -> 1-acylglycerol-3P-8,11-eico + CoA  (cytosol)
   Genes: GPAM or GPAT3 or GPAT4 or GPAT2
   Evidence: PMID 12573444, 17170135, 17389595 Closed in the default model.

31. MAR00512, EC 2.3.1.15
   (5Z,8Z,11Z)-eicosatrienoyl-CoA + sn-glycerol-3-phosphate -> 1-acylglycerol-3P-5,8,11-eico + CoA  (cytosol)
   Genes: GPAM or GPAT3 or GPAT4 or GPAT2
   Evidence: PMID 12573444, 17170135, 17389595 Closed in the default model.

32. MAR00513, EC 2.3.1.15
   heneicosanoyl-CoA + sn-glycerol-3-phosphate -> 1-acylglycerol-3P-heneico + CoA  (cytosol)
   Genes: GPAM or GPAT3 or GPAT4 or GPAT2 Closed in the default model.

33. MAR00514, EC 2.3.1.15
   docosanoyl-CoA + sn-glycerol-3-phosphate -> 1-acylglycerol-3P-docosa + CoA  (cytosol)
   Genes: GPAM or GPAT3 or GPAT4 or GPAT2
   Evidence: PMID 12573444, 17170135, 17389595 Closed in the default model.

34. MAR00515, EC 2.3.1.15
   (13Z)-docosenoyl-CoA + sn-glycerol-3-phosphate -> 1-acylglycerol-3P-13-docose + CoA  (cytosol)
   Genes: GPAM or GPAT3 or GPAT4 or GPAT2
   Evidence: PMID 12573444, 17170135, 17389595 Closed in the default model.

35. MAR00516, EC 2.3.1.15
   (11Z)-docosenoyl-CoA + sn-glycerol-3-phosphate -> 1-acylglycerol-3P-11-docose + CoA  (cytosol)
   Genes: GPAM or GPAT3 or GPAT4 or GPAT2
   Evidence: PMID 12573444, 17170135, 17389595 Closed in the default model.

36. MAR00517, EC 2.3.1.15
   sn-glycerol-3-phosphate + tricosanoyl-CoA -> 1-acylglycerol-3P-trico + CoA  (cytosol)
   Genes: GPAM or GPAT3 or GPAT4 or GPAT2
   Evidence: PMID 12573444, 17170135, 17389595 Closed in the default model.

37. MAR00518, EC 2.3.1.15
   sn-glycerol-3-phosphate + tetracosanoyl-CoA -> 1-acylglycerol-3P-tetraco + CoA  (cytosol)
   Genes: GPAM or GPAT3 or GPAT4 or GPAT2
   Evidence: PMID 12573444, 17170135, 17389595 Closed in the default model.

38. MAR00519, EC 2.3.1.15
   (15Z)-tetracosenoyl-CoA + sn-glycerol-3-phosphate -> 1-acylglycerol-3P-15-tetra + CoA  (cytosol)
   Genes: GPAM or GPAT3 or GPAT4 or GPAT2
   Evidence: PMID 12573444, 17170135, 17389595 Closed in the default model.

39. MAR00520, EC 2.3.1.15
   hexacosanoyl-CoA + sn-glycerol-3-phosphate -> 1-acylglycerol-3P-hexacosa + CoA  (cytosol)
   Genes: GPAM or GPAT3 or GPAT4 or GPAT2
   Evidence: PMID 12573444, 17170135, 17389595 Closed in the default model.

40. MAR00521, EC 2.3.1.15
   hexacosenoyl-CoA + sn-glycerol-3-phosphate -> 1-acylglycerol-3P-hexecose + CoA  (cytosol)
   Genes: GPAM or GPAT3 or GPAT4 or GPAT2
   Evidence: PMID 12573444, 17170135, 17389595 Closed in the default model.

41. MAR00522, EC 2.3.1.15
   linolenoyl-CoA + sn-glycerol-3-phosphate -> 1-acylglycerol-3P-linolen + CoA  (cytosol)
   Genes: GPAM or GPAT3 or GPAT4 or GPAT2
   Evidence: PMID 12573444, 17170135, 17389595 Closed in the default model.

42. MAR00523, EC 2.3.1.15
   (6Z,9Z,12Z,15Z)-octadecatetraenoyl-CoA + sn-glycerol-3-phosphate -> 1-acylglycerol-3P-6,9,12,15-octa + CoA  (cytosol)
   Genes: GPAM or GPAT3 or GPAT4 or GPAT2
   Evidence: PMID 12573444, 17170135, 17389595 Closed in the default model.

43. MAR00524, EC 2.3.1.15
   (8Z,11Z,14Z,17Z)-eicosatetraenoyl-CoA + sn-glycerol-3-phosphate -> 1-acylglycerol-3P-8,11,14,17-eico + CoA  (cytosol)
   Genes: GPAM or GPAT3 or GPAT4 or GPAT2
   Evidence: PMID 12573444, 17170135, 17389595 Closed in the default model.

44. MAR00525, EC 2.3.1.15
   (5Z,8Z,11Z,14Z,17Z)-eicosapentaenoyl-CoA + sn-glycerol-3-phosphate -> 1-acylglycerol-3P-5,8,11,14,17-eico + CoA  (cytosol)
   Genes: GPAM or GPAT3 or GPAT4 or GPAT2
   Evidence: PMID 12573444, 17170135, 17389595 Closed in the default model.

45. MAR00526, EC 2.3.1.15
   (7Z,10Z,13Z,16Z,19Z)-docosapentaenoyl-CoA + sn-glycerol-3-phosphate -> 1-acylglycerol-3P-7,10,13,16,19-docosa + CoA  (cytosol)
   Genes: GPAM or GPAT3 or GPAT4 or GPAT2
   Evidence: PMID 12573444, 17170135, 17389595 Closed in the default model.

46. MAR00527, EC 2.3.1.15
   (9Z,12Z,15Z,18Z,21Z)-tetracosapentaenoyl-CoA + sn-glycerol-3-phosphate -> 1-acylglycerol-3P-9,12,15,18,21-tetra + CoA  (cytosol)
   Genes: GPAM or GPAT3 or GPAT4 or GPAT2
   Evidence: PMID 12573444, 17170135, 17389595 Closed in the default model.

47. MAR00528, EC 2.3.1.15
   (6Z,9Z,12Z,15Z,18Z,21Z)-tetracosahexaenoyl-CoA + sn-glycerol-3-phosphate -> 1-acylglycerol-3P-6,9,12,15,18,21-tetra + CoA  (cytosol)
   Genes: GPAM or GPAT3 or GPAT4 or GPAT2
   Evidence: PMID 12573444, 17170135, 17389595 Closed in the default model.

48. MAR00529, EC 2.3.1.15
   (4Z,7Z,10Z,13Z,16Z,19Z)-docosahexaenoyl-CoA + sn-glycerol-3-phosphate -> 1-acylglycerol-3P-4,7,10,13,16,19-doco + CoA  (cytosol)
   Genes: GPAM or GPAT3 or GPAT4 or GPAT2
   Evidence: PMID 12573444, 17170135, 17389595 Closed in the default model.

49. MAR00530, EC 2.3.1.15
   (11Z,14Z,17Z)-eicosatrienoyl-CoA + sn-glycerol-3-phosphate -> 1-acylglycerol-3P-11,14,17-eico + CoA  (cytosol)
   Genes: GPAM or GPAT3 or GPAT4 or GPAT2
   Evidence: PMID 12573444, 17170135, 17389595 Closed in the default model.

50. MAR00531, EC 2.3.1.15
   13,16,19-docosatrienoyl-CoA + sn-glycerol-3-phosphate -> 1-acylglycerol-3P-13,16,19-doco + CoA  (cytosol)
   Genes: GPAM or GPAT3 or GPAT4 or GPAT2
   Evidence: PMID 12573444, 17170135, 17389595 Closed in the default model.

51. MAR00532, EC 2.3.1.15
   10,13,16,19-docosatetraenoyl-CoA + sn-glycerol-3-phosphate -> 1-acylglycerol-3P-10,13,16,19-doco + CoA  (cytosol)
   Genes: GPAM or GPAT3 or GPAT4 or GPAT2
   Evidence: PMID 12573444, 17170135, 17389595 Closed in the default model.

52. MAR00533, EC 2.3.1.15
   12,15,18,21-tetracosatetraenoyl-CoA + sn-glycerol-3-phosphate -> 1-acylglycerol-3P-12,15,18,21-tetra + CoA  (cytosol)
   Genes: GPAM or GPAT3 or GPAT4 or GPAT2
   Evidence: PMID 12573444, 17170135, 17389595 Closed in the default model.

53. MAR00534, EC 2.3.1.15
   linoleoyl-CoA + sn-glycerol-3-phosphate -> 1-acylglycerol-3P-lin + CoA  (cytosol)
   Genes: GPAM or GPAT3 or GPAT4 or GPAT2
   Evidence: PMID 12573444, 17170135, 17389595 Closed in the default model.

54. MAR00535, EC 2.3.1.15
   gamma-linolenoyl-CoA + sn-glycerol-3-phosphate -> 1-acylglycerol-3P-gamma-lin + CoA  (cytosol)
   Genes: GPAM or GPAT3 or GPAT4 or GPAT2
   Evidence: PMID 12573444, 17170135, 17389595 Closed in the default model.

55. MAR00536, EC 2.3.1.15
   dihomo-gamma-linolenoyl-CoA + sn-glycerol-3-phosphate -> 1-acylglycerol-3P-dihomo-gamma + CoA  (cytosol)
   Genes: GPAM or GPAT3 or GPAT4 or GPAT2
   Evidence: PMID 12573444, 17170135, 17389595 Closed in the default model.

56. MAR00537, EC 2.3.1.15
   arachidonyl-CoA + sn-glycerol-3-phosphate -> 1-acylglycerol-3P-arach + CoA  (cytosol)
   Genes: GPAM or GPAT3 or GPAT4 or GPAT2
   Evidence: PMID 12573444, 17170135, 17389595 Closed in the default model.

57. MAR00538, EC 2.3.1.15
   (7Z,10Z,13Z,16Z)-docosatetraenoyl-CoA + sn-glycerol-3-phosphate -> 1-acylglycerol-3P-7,10,13,16-docosa + CoA  (cytosol)
   Genes: GPAM or GPAT3 or GPAT4 or GPAT2
   Evidence: PMID 12573444, 17170135, 17389595 Closed in the default model.

58. MAR00539, EC 2.3.1.15
   (9Z,12Z,15Z,18Z)-tetracosatetraenoyl-CoA + sn-glycerol-3-phosphate -> 1-acylglycerol-3P-9,12,15,18-tetraco + CoA  (cytosol)
   Genes: GPAM or GPAT3 or GPAT4 or GPAT2
   Evidence: PMID 12573444, 17170135, 17389595 Closed in the default model.

59. MAR00540, EC 2.3.1.15
   (6Z,9Z,12Z,15Z,18Z)-tetracosapentaenoyl-CoA + sn-glycerol-3-phosphate -> 1-acylglycerol-3P-6,9,12,15,18-tetraco + CoA  (cytosol)
   Genes: GPAM or GPAT3 or GPAT4 or GPAT2
   Evidence: PMID 12573444, 17170135, 17389595 Closed in the default model.

60. MAR00541, EC 2.3.1.15
   (4Z,7Z,10Z,13Z,16Z)-docosapentaenoyl-CoA + sn-glycerol-3-phosphate -> 1-acylglycerol-3P-4,7,10,13,16-docosa + CoA  (cytosol)
   Genes: GPAM or GPAT3 or GPAT4 or GPAT2
   Evidence: PMID 12573444, 17170135, 17389595 Closed in the default model.

61. MAR00542, EC 2.3.1.15
   (11Z,14Z)-eicosadienoyl-CoA + sn-glycerol-3-phosphate -> 1-acylglycerol-3P-11,14-eicosa + CoA  (cytosol)
   Genes: GPAM or GPAT3 or GPAT4 or GPAT2
   Evidence: PMID 12573444, 17170135, 17389595 Closed in the default model.

62. MAR00543, EC 2.3.1.15
   (13Z,16Z)-docosadienoyl-CoA + sn-glycerol-3-phosphate -> 1-acylglycerol-3P-13,16-docosa + CoA  (cytosol)
   Genes: GPAM or GPAT3 or GPAT4 or GPAT2
   Evidence: PMID 12573444, 17170135, 17389595 Closed in the default model.

63. MAR00544, EC 2.3.1.15
   10,13,16-docosatrienoyl-CoA + sn-glycerol-3-phosphate -> 1-acylglycerol-3P-10,13,16-docosa + CoA  (cytosol)
   Genes: GPAM or GPAT3 or GPAT4 or GPAT2
   Evidence: PMID 12573444, 17170135, 17389595 Closed in the default model.

64. MAR00673, EC 2.7.1.94
   1-acylglycerol-LD-TG1 pool + ATP -> ADP + H+ + 1-acylglycerol-3P pool  (cytosol)
   Genes: AGK Closed in the default model.

65. MAR00588, EC 2.3.1.51
   1-acylglycerol-3P pool + acyl-CoA pool -> CoA + phosphatidate-LD-TAG pool  (cytosol)
   Genes: ABHD5 or AGPAT4 or MBOAT2 or AGPAT5 or AGPAT3 or AGPAT2 or MBOAT1 or LCLAT1 or AGPAT1
   Evidence: PMID 16620771

66. MAR00596, EC 3.1.3.4
   H2O + phosphatidate-LD-TAG pool -> 1,2-diacylglycerol-LD-TAG pool + Pi  (cytosol)
   Genes: PLPP1 or LPIN2 or PLPPR2 or PLPPR4 or PLPPR3 or LPIN3 or LPIN1 or PLPP2 or PLPP5 or PLPP3 or PLPP4
   Evidence: PMID 15258914, 8403799

67. MAR00674, EC 2.7.1.94
   1-acylglycerol-LD-PC pool + ATP -> ADP + H+ + 1-acylglycerol-3P pool  (cytosol)
   Genes: AGK

68. MAR00675, EC 2.7.1.94
   1-acylglycerol-LD-PE pool + ATP -> ADP + H+ + 1-acylglycerol-3P pool  (cytosol)
   Genes: AGK Closed in the default model.

69. MAR00676, EC 2.7.1.94
   1-acylglycerol-LD-PS pool + ATP -> ADP + H+ + 1-acylglycerol-3P pool  (cytosol)
   Genes: AGK Closed in the default model.

70. MAR00677, EC 2.7.1.94
   1-acylglycerol-LD-PI pool + ATP -> ADP + H+ + 1-acylglycerol-3P pool  (cytosol)
   Genes: AGK

71. MAR00678, EC 2.7.1.94
   1-acylglycerol-LD-SM pool + ATP -> ADP + H+ + 1-acylglycerol-3P pool  (cytosol)
   Genes: AGK Closed in the default model.

72. MAR04296, EC 4.2.3.2
   ethanolamine-phosphate + H2O -> acetaldehyde + H+ + NH3 + Pi  (cytosol)
   Genes: ETNPPL
   Evidence: PMID 5498429 Closed in the default model.

73. MAR04390, EC 3.1.3.1
   DHAP + H2O -> glycerone + Pi  (extracellular)
   Genes: ALPL or ALPP or ALPG or ALPI
   Evidence: PMID 1730777, 3042787 Closed in the default model.

74. MAR05254, EC 3.1.1.4
   H2O + PC-LD pool -> 2-lysolecithin pool + H+ + fatty acid pool  (lysosome)
   Genes: PLA2G10 or PLA2G3 or PLA2G4C or PLA2G4A or PLA2G2D or PLA2G12A or PLA2G5 or PLA2G12B or PLA2G2F or PLA2G4D or PLB1 or PLA2G4F or JMJD7-PLA2G4B or PLA2G1B or PLAAT3 or PLA2G6 or PLA2G2C or PLA2G4E or PLA2G2A or PLA2G2E or PLA2G4B
   Evidence: PMID 11275266, 14744027, 7356635 Closed in the default model.

Genes: AKR1B1, AKR1A1, ADH6, ADH1A, ADH7, ADH1B, ADH5, AKR1B10, ADH4, ADH1C, ALDH3A2, ALDH2, ALDH1B1, ALDH9A1, ALDH7A1, GPAM, GPAT3, GPAT4, GPAT2, ABHD5, AGPAT4, MBOAT2, AGPAT5, AGPAT3, AGPAT2, MBOAT1, LCLAT1, AGPAT1, PLPP1, LPIN2, PLPPR2, PLPPR4, PLPPR3, LPIN3, LPIN1, PLPP2, PLPP5, PLPP3, PLPP4, AGK, ETNPPL, ALPL, ALPP, ALPG, ALPI, PLA2G10, PLA2G3, PLA2G4C, PLA2G4A, PLA2G2D, PLA2G12A, PLA2G5, PLA2G12B, PLA2G2F, PLA2G4D, PLB1, PLA2G4F, JMJD7-PLA2G4B, PLA2G1B, PLAAT3, PLA2G6, PLA2G2C, PLA2G4E, PLA2G2A, PLA2G2E, PLA2G4B